Gut microbiome atlas model msp_0677c: Terpenoid backbone biosynthesis
Organism: Slackia exigua (metagenomic species pangenome msp_0677c)
15 reactions.
The model file names no subsystems; reactions are grouped by the subsystem or pathway that their identifiers have in BiGG, VMH, KEGG or MetaCyc, so a group may be only a fragment of its pathway.

1. (R)-Mevalonate:NADP+ oxidoreductase (CoA acylating) (rxn01501), EC 1.1.1.34
   2 NADP + CoA + Mevalonic acid <-> 2 NADPH + 2 H+ + HMG-CoA  (cytosol)

2. ATP:(R)-5-phosphomevalonate phosphotransferase (rxn02322), EC 2.7.4.2
   ATP + 5-phosphomevalonate <-> ADP + 5-diphosphomevalonate  (cytosol)

3. ATP:(R)-5-diphosphomevalonate carboxy-lyase (dehydrating) (rxn00829), EC 4.1.1.33
   ATP + 5-diphosphomevalonate -> ADP + Phosphate + CO2 + Isopentenyldiphosphate  (cytosol)

4. Dimethylallyl-diphosphate:isopentenyl-diphosphate (rxn01213), EC 2.5.1.1, 2.5.1.10, 2.5.1.29
   Isopentenyldiphosphate + DMAPP -> PPi + Geranyldiphosphate  (cytosol)

5. Geranyl-diphosphate:isopentenyl-diphosphate geranyltrans-transferase (rxn01466), EC 2.5.1.1, 2.5.1.10, 2.5.1.29
   Isopentenyldiphosphate + Geranyldiphosphate -> PPi + Farnesyldiphosphate  (cytosol)

6. trans,trans-Farnesyl-diphosphate:isopentenyl-diphosphate (rxn01486), EC 2.5.1.29
   Isopentenyldiphosphate + Farnesyldiphosphate -> PPi + Geranylgeranyl diphosphate  (cytosol)

7. decaprenyl synthase (rxn10785), EC 2.5.1.91
   7 Isopentenyldiphosphate + Farnesyldiphosphate -> 7 PPi + all trans Decaprenyl diphosphate  (cytosol)

8. di-trans,poly-cis-Decaprenyl-diphosphate:isopentenyl-diphosphate (rxn04308), EC 2.5.1.31
   7 Isopentenyldiphosphate + trans,trans,cis-Geranylgeranyl diphosphate -> 7 PPi + Bactoprenyl diphosphate  (cytosol)

9. CTP: 2-C-Methyl-D-erythritol 4-phosphate cytidylyltransferase (rxn03907), EC 2.7.7.60
   CTP + 2-C-methyl-D-erythritol4-phosphate <-> PPi + 4--cytidine5-diphospho-2-C-methyl-D-erythritol  (cytosol)

10. ATP: 4-(Cytidine 5'-diphospho)-2-C-methyl-D-erythritol (rxn03908), EC 2.7.1.148
   ATP + 4--cytidine5-diphospho-2-C-methyl-D-erythritol <-> ADP + 2-phospho-4--cytidine5-diphospho-2-C-methyl-D-erythritol  (cytosol)

11. 2-Phospho-4-(cytidine 5'-diphospho)-2-C-methyl-D-erythritol (rxn03910), EC 4.6.1.12
   CMP + 2-C-methyl-D-erythritol2-4-cyclodiphosphate -> 2-phospho-4--cytidine5-diphospho-2-C-methyl-D-erythritol  (cytosol)

12. 1-Deoxy-D-xylulose-5-phosphate isomeroreductase (rxn03958), EC 1.1.1.267
   NADP + 2-C-methyl-D-erythritol4-phosphate <-> NADPH + H+ + 1-deoxy-D-xylulose5-phosphate  (cytosol)

13. (E)-4-hydroxy-3-methylbut-2-en-1-yl-diphosphate:oxidized ferredoxinoxidoreductase (hydrating) (rxn14070), EC 1.17.7.1
   2-C-methyl-D-erythritol2-4-cyclodiphosphate + 2 Reducedferredoxin <-> H2O + 1-Hydroxy-2-methyl-2-butenyl 4-diphosphate + 2 Oxidizedferredoxin  (cytosol)

14. isopentenyl-diphosphate:NAD(P)+ oxidoreductase (rxn04113), EC 1.17.1.2
   NADPH + H+ + 1-Hydroxy-2-methyl-2-butenyl 4-diphosphate -> H2O + NADP + Isopentenyldiphosphate  (cytosol)

15. 1-hydroxy-2-methyl-2-(E)-butenyl 4-diphosphate reductase (dmpp) (rxn08352), EC 1.17.1.2
   NADH + H+ + 1-Hydroxy-2-methyl-2-butenyl 4-diphosphate -> H2O + NAD + DMAPP  (cytosol)